Fatty acid oxidation in Cutibacterium acnes ATCC 11828
Subsystem of AGORA2 Cutibacterium acnes ATCC 11828, a genome-scale metabolic model of Cutibacterium acnes ATCC 11828, version 2.01. It holds 3 reactions and 4 genes.

reaction | equation | compartment | EC | gene rule | PMID
O-Acylcarnitine acylhydrolase | H2O + O-Acylcarnitine ⇌ R total + L-Carnitine + H+ | cytosol | - | WP_002521397.1 | -
Acetyl Coenzyme A Acp Transacylase | acyl carrier protein + Acetyl-CoA ⇌ Acetyl-ACP + CoA | cytosol | 2.3.1.38 | TIIST44_RS09620 and TIIST44_RS09610 | -
Malonyl Coenzyme A-Acp Transacylase | acyl carrier protein + Malonyl-CoA ⇌ CoA + Malonyl-[acyl-carrier protein] | cytosol | 2.3.1.85 | TIIST44_RS09605 | -